One subsystem of Gut microbiome atlas model msp_0337, a genome-scale metabolic model of [Eubacterium] sp. 38 16 & CAG:146 (metagenomic species pangenome msp_0337): 4 reactions.
The model file names no subsystems; reactions are grouped by the subsystem or pathway that their identifiers have in BiGG, VMH, KEGG or MetaCyc, so a group may be only a fragment of its pathway.

1. N-Formylanthranilate amidohydrolase, EC 3.5.1.9
   H2O + Formylanthranilate <=> Formate + H+ + Anthranilate  (cytosol)

2. N-Formyl-L-kynurenine amidohydrolase, EC 3.5.1.9
   H2O + N-Formylkynurenine <=> Formate + H+ + L-Kynurenine  (cytosol)

3. Aryl-formylamine amidohydrolase, EC 3.5.1.9
   H2O + 5-Hydroxy-N-formylkynurenine <=> Formate + H+ + 5-Hydroxykynurenine  (cytosol)

4. 3-Indoleacetonitrile aminohydrolase, EC 3.5.5.1
   2 H2O + 3-Indoleacetonitrile <=> NH3 + Indoleacetate  (cytosol)

Subsystem: Tryptophan metabolism